Cysteine and methionine metabolism in Mycobacterium sp. (strain Spyr1)
Subsystem of Path2Models BMID000000140578, a genome-scale metabolic model of Mycobacterium sp. (strain Spyr1). It holds 27 reactions and 22 genes.
The model assigns no subsystems; reactions are grouped by the KEGG pathway of their KEGG reaction, so a group may be only a fragment of its pathway. Arrows are two-way because the pipeline did not curate directions.

reaction | equation | compartment | EC | gene rule | PMID
MNXR1363_i: L-serine hydro-lyase (adding homocysteine; L-cystathionine-forming) | H2O + L-cystathionine dizwitterion ⇌ homocysteine zwitterion + L-serine | intracellular | 4.2.1.22 | Mspyr1_14670 | -
MNXR32404_i: O4-succinyl-L-homoserine:hydrogen sulfide S-(3-amino-3-carboxypropyl)transferase | O-succinyl-L-homoserinate(1-) + hydrogen sulfide ⇌ homocysteine zwitterion + succinate(2-) | intracellular | 2.5.1.-, 2.5.1.48, 4.2.99.9 | Mspyr1_05580 or Mspyr1_14700 | -
MNXR3495_i: 5-Methyltetrahydrofolate:L-homocysteine S-methyltransferase | L-methionine zwitterion + (6S)-5,6,7,8-tetrahydrofolate ⇌ homocysteine zwitterion + 5-methyltetrahydrofolate(2-) | intracellular | 2.1.1.13, 2.1.1.14 | Mspyr1_23680 | -
MNXR578_i: S-Adenosyl-L-homocysteine hydrolase | S-adenosyl-L-homocysteine + H2O ⇌ homocysteine zwitterion + adenosine | intracellular | 3.3.1.1 | Mspyr1_40500 | -
MNXR14935_i: O-acetyl-L-homoserine acetate-lyase (L-homocysteine forming) | H(+) + thioredoxin + trioxidosulfanidosulfate(1-) + O-acetyl-L-homoserine zwitterion ⇌ homocysteine zwitterion + thioredoxin disulfide + acetate + HSO(3)(-) | intracellular | 2.5.1.49 | Mspyr1_14700 or Mspyr1_42910 | -
MNXR30965_i: O3-acetyl-L-serine:hydrogen-sulfide 2-amino-2-carboxyethyltransferase | acetate + L-cysteine zwitterion ⇌ O-acetyl-L-serine zwitterion + hydrogen sulfide | intracellular | 2.5.1.47, 2.5.1.49, 2.5.1.65, 4.2.99.8 | Mspyr1_17870 or Mspyr1_48150 or Mspyr1_52450 or Mspyr1_54570 | -
MNXR1354_i: O3-Acetyl-L-serine acetate-lyase (adding hydrogen sulfide) | H(+) + S-sulfo-L-cysteine + acetate ⇌ trioxidosulfanidosulfate(1-) + O-acetyl-L-serine zwitterion | intracellular | 2.5.1.47, 2.5.1.48 | Mspyr1_17870 | -
MNXR5885_i: 3-Mercaptopyruvate:cyanide sulfurtransferase | pyruvate + trioxidosulfanidosulfate(1-) ⇌ 3-mercaptopyruvate + HSO(3)(-) | intracellular | 2.8.1.2 | Mspyr1_10320 or Mspyr1_41890 or Mspyr1_47150 | -
MNXR31849_i: 3-Mercaptolactate:NAD+ oxidoreductase | H(+) + NADH(2-) + 3-mercaptopyruvate ⇌ NAD(+) + 3-Mercaptolactate | intracellular | 1.1.1.27 | Mspyr1_04500 | -
MNXR3044_i: L-Homoserine:NAD+ oxidoreductase | H(+) + NADH(2-) + L-aspartate 4-semialdehyde ⇌ L-homoserine zwitterion + NAD(+) | intracellular | 1.1.1.3 | Mspyr1_17300 | -
MNXR3045_i: L-homoserine:NADP+ oxidoreductase | H(+) + L-aspartate 4-semialdehyde + NADPH ⇌ L-homoserine zwitterion + NADP(+) | intracellular | 1.1.1.3 | Mspyr1_17300 | -
MNXR3046_i: Acetyl-CoA:L-homoserine O-acetyltransferase | CoA + O-acetyl-L-homoserine zwitterion ⇌ acetyl-CoA(4-) + L-homoserine zwitterion | intracellular | 2.3.1.31 | Mspyr1_42920 | -
MNXR832_i: L-Aspartate-4-semialdehyde:NADP+ oxidoreductase (phosphorylating) | H(+) + 4-phosphonato-L-aspartic acid(2-) + NADPH ⇌ L-aspartate 4-semialdehyde + NADP(+) + phosphate | intracellular | 1.2.1.11 | Mspyr1_48740 | -
MNXR32753_i: L-Cysteine hydrogen-sulfide-lyase (deaminating; pyruvate-forming) | H2O + L-cysteine zwitterion ⇌ H(+) + NH4(+) + pyruvate + hydrogen sulfide | intracellular | 4.1.99.1, 4.4.1.1, 4.4.1.8 | Mspyr1_35630 | -
MNXR30666_i: O-acetyl-L-homoserine:hydrogen sulfide S-(3-amino-3-carboxypropyl)transferase | O-acetyl-L-homoserine zwitterion + hydrogen sulfide ⇌ homocysteine zwitterion + acetate | intracellular | 2.5.1.49, 4.2.99.10, 4.2.99.8 | Mspyr1_42910 or Mspyr1_14700 | -
MNXR3488_i: O-Acetyl-L-homoserine succinate-lyase (adding cysteine) | H(+) + acetate + L-cystathionine dizwitterion ⇌ L-cysteine zwitterion + O-acetyl-L-homoserine zwitterion | intracellular | 2.5.1.48, 2.5.1.49, 4.2.99.9 | Mspyr1_14700 | -
MNXR1358_i: L-cystathionine cysteine-lyase (deaminating; 2-oxobutanoate-forming) | H2O + L-cystathionine dizwitterion ⇌ NH4(+) + 2-oxobutanoate + L-cysteine zwitterion | intracellular | 4.4.1.1 | Mspyr1_35630 | -
MNXR4845_i: O-Succinyl-L-homoserine succinate-lyase (deaminating; 2-oxobutanoate-forming) | H(+) + H2O + O-succinyl-L-homoserinate(1-) ⇌ 2 H(+) + NH4(+) + 2-oxobutanoate + succinate(2-) | intracellular | 2.5.1.48, 4.2.99.9 | Mspyr1_14700 | -
MNXR1351_i: L-Cystine L-Cysteine-lyase (deaminating) | H2O + L-cystine zwitterion ⇌ NH4(+) + pyruvate + 3-disulfanyl-L-alanine zwitterion | intracellular | 4.4.1.1, 4.4.1.8 | Mspyr1_35630 | -
MNXR4843_i: O-Succinyl-L-homoserine succinate-lyase (adding cysteine) | H(+) + succinate(2-) + L-cystathionine dizwitterion ⇌ L-cysteine zwitterion + O-succinyl-L-homoserinate(1-) | intracellular | 2.5.1.48, 4.2.99.9 | Mspyr1_14700 | -
MNXR2929_i: S-Adenosyl-L-methionine:L-homocysteine S-methyltransferase | H(+) + S-adenosyl-L-homocysteine + L-methionine zwitterion ⇌ homocysteine zwitterion + S-adenosyl-L-methionine | intracellular | 2.1.1.-, 2.1.1.10 | Mspyr1_23680 | -
MNXR3487_i: ATP:L-methionine S-adenosyltransferase | H2O + ATP + L-methionine zwitterion ⇌ diphosphate(3-) + S-adenosyl-L-methionine + phosphate | intracellular | 2.5.1.6 | Mspyr1_30780 | -
MNXR59724_i: S-Adenosyl-L-methionine:DNA (cytosine-5-)-methyltransferase | H(+) + a DNA 5-methylcytosine + S-adenosyl-L-homocysteine ⇌ DNA-Cytosines + S-adenosyl-L-methionine | intracellular | 2.1.1.37 | Mspyr1_46570 | -
MNXR949_i: Trimethylaminoacetate:L-homosysteine S-methyltransferase | homocysteine zwitterion + betaine ⇌ N,N-dimethylglycine zwitterion + L-methionine zwitterion | intracellular | 2.1.1.5 | Mspyr1_23680 | -
MNXR7613_i: 5-Methyltetrahydropteroyltri-L-glutamate:L-homocysteine S-methyltransferase | homocysteine zwitterion + 5-methyltetrahydropteroyltri-L-glutamate(4-) ⇌ tetrahydropteroyltri-L-glutamate(4-) + L-methionine zwitterion | intracellular | 2.1.1.14 | Mspyr1_23680 | -
MNXR4815_i: L-Serine hydro-lyase | 2-aminoacrylic acid + H2O ⇌ L-serine | intracellular | 4.3.1.17 | Mspyr1_00130 | -
MNXR861_i: ATP:L-aspartate 4-phosphotransferase | ATP + L-aspartate(1-) ⇌ 4-phosphonato-L-aspartic acid(2-) + ADP | intracellular | 2.7.2.4 | Mspyr1_48750 | -

Genes: Mspyr1_14670, Mspyr1_35630, Mspyr1_48750, Mspyr1_48740, Mspyr1_17300, Mspyr1_05580, Mspyr1_14700, Mspyr1_23680, Mspyr1_30780, Mspyr1_40500, Mspyr1_46570, Mspyr1_17870, Mspyr1_48150, Mspyr1_52450, Mspyr1_54570, Mspyr1_00130, Mspyr1_10320, Mspyr1_41890, Mspyr1_47150, Mspyr1_04500, Mspyr1_42920, Mspyr1_42910